gluconeogenesis II (Methanobacterium thermoautotrophicum) in an organism or community that the file does not name
Subsystem of output_orthofinder_from_IAI1 (PaulineGHG/aucomana), a genome-scale metabolic model of an organism or community that the file does not name. It holds 9 reactions and 14 genes.

1. enolase (2PGADEHYDRAT-RXN)
   2-phospho-D-glycerate <=> H2O + phosphoenolpyruvate  (cytosol)
   Genes: (LF82_2028) or (LF82_0562) or (LF82_2027)

2. phosphoenolpyruvate carboxylase (PEPCARBOX-RXN)
   phosphoenolpyruvate + hydrogencarbonate => phosphate + oxaloacetate  (cytosol)
   Genes: LF82_1696

3. pyruvate kinase I (PEPDEPHOS-RXN)
   H+ + phosphoenolpyruvate + ADP => pyruvate + ATP  (cytosol)
   Genes: (LF82_1790) or (LF82_1789)

4. phosphoenolpyruvate synthase (PEPSYNTH-RXN)
   H2O + ATP + pyruvate <=> 2 H+ + phosphate + phosphoenolpyruvate + AMP  (cytosol)
   Genes: LF82_1709

5. phosphoglycero mutase III, cofactor-independent (3PGAREARR-RXN)
   2-phospho-D-glycerate <=> 3-phospho-D-glycerate  (cytosol)
   Genes: (LF82_0917) or (LF82_0916)

6. fructose-bisphosphate aldolase, class II (F16ALDOLASE-RXN)
   β-D-fructose 1,6-bisphosphate <=> glycerone phosphate + D-glyceraldehyde 3-phosphate  (cytosol)
   Genes: (LF82_0623) or (LF82_0624)

7. triosephosphate isomerase (TRIOSEPISOMERIZATION-RXN)
   D-glyceraldehyde 3-phosphate <=> glycerone phosphate  (cytosol)
   Genes: LF82_2292

8. glucosephosphate isomerase (PGLUCISOM-RXN)
   D-glucopyranose 6-phosphate <=> β-D-fructofuranose 6-phosphate  (cytosol)
   Genes: LF82_1629

9. carbonic anhydrase (RXN0-5224)
   hydrogencarbonate + H+ <=> CO2 + H2O  (cytosol)
   Genes: LF82_0264